Cardiolipin Biosynthesis CL(10:0/i-13:0/i-17:0/i-20:0) (SMP0603742)

Organism: Rattus norvegicus
Category: Metabolite Pathway / Metabolic
Propagated by homology from SMP0180972

Description
Cardiolipin (CL) is an important component of the inner mitochondrial membrane where it constitutes about 20% of the total lipid composition. It is essential for the optimal function of numerous enzymes that are involved in mitochondrial energy metabolism (Wikipedia). Cardiolipin biosynthesis occurs mainly in the mitochondria, but there also exists an alternative synthesis route for CDP-diacylglycerol that takes place in the endoplasmic reticulum. This second route may supplement this pathway. All membrane-localized enzymes are coloured dark green in the image. First, dihydroxyacetone phosphate (or glycerone phosphate) from glycolysis is used by the cytosolic enzyme glycerol-3-phosphate dehydrogenase [NAD(+)] to synthesize sn-glycerol 3-phosphate. Second, the mitochondrial outer membrane enzyme glycerol-3-phosphate acyltransferase esterifies an acyl-group to the sn-1 position of sn-glycerol 3-phosphate to form 1-acyl-sn-glycerol 3-phosphate (lysophosphatidic acid or LPA). Third, the enzyme 1-acyl-sn-glycerol-3-phosphate acyltransferase converts LPA into phosphatidic acid (PA or 1,2-diacyl-sn-glycerol 3-phosphate) by esterifying an acyl-group to the sn-2 position of the glycerol backbone. PA is then transferred to the inner mitochondrial membrane to continue cardiolipin synthesis. Fourth, magnesium-dependent phosphatidate cytidylyltransferase catalyzes the conversion of PA into CDP-diacylglycerol. Fifth, CDP-diacylglycerol--glycerol-3-phosphate 3-phosphatidyltransferase synthesizes phosphatidylglycerophosphate (PGP). Sixth, phosphatidylglycerophosphatase and protein-tyrosine phosphatase dephosphorylates PGP to form phosphatidylglycerol (PG). Last, cardiolipin synthase catalyzes the synthesis of cardiolipin by transferring a phosphatidyl group from a second CDP-diacylglycerol to PG. It requires a divalent metal cation cofactor.

References
PMID 15057822, PMID 22673903, PMID 15489334, PMID 15632090